AGORA 1.03 Finegoldia magna ATCC 29328: Thiamine metabolism
Organism: Finegoldia magna ATCC 29328
8 reactions and 8 genes.

reaction | equation | compartment | EC | gene rule | PMID
AHMMPS: 4-amino-5-hydroxymethyl-2-methylpyrimidine synthetase | 5-amino-1-(5-phospho-D-ribosyl)imidazole + H2O → 4-Amino-5-hydroxymethyl-2-methylpyrimidine + glycolaldehyde + 0.5 O2 + phosphate | cytosol | - | g.927.peg.362 | -
HMPK1: hydroxymethylpyrimidine kinase (ATP) | 4-Amino-5-hydroxymethyl-2-methylpyrimidine + ATP → 4-Amino-2-methyl-5-phosphomethylpyrimidine + ADP + H+ | cytosol | 2.7.1.49 | 334413.6.peg.403 | -
PMPK: phosphomethylpyrimidine kinase | 4-Amino-2-methyl-5-phosphomethylpyrimidine + ATP → 2-Methyl-4-amino-5-hydroxymethylpyrimidine diphosphate + ADP | cytosol | 2.7.4.7 | 334413.6.peg.403 | -
TMPPP: thiamine-phosphate diphosphorylase | 2-Methyl-4-amino-5-hydroxymethylpyrimidine diphosphate + 4-Methyl-5-(2-phosphoethyl)-thiazole + H+ → Diphosphate + Thiamin monophosphate | cytosol | 2.5.1.3 | 334413.6.peg.404 or 334413.6.peg.583 | -
AMPMS2: 4-amino-2-methyl-5-phosphomethylpyrimidine synthetase | 5-amino-1-(5-phospho-D-ribosyl)imidazole + H2O + NAD+ → 4-Amino-2-methyl-5-phosphomethylpyrimidine + 2 Formate + 3 H+ + NADH | cytosol | - | 334413.6.peg.1647 | -
HETZK: hydroxyethylthiazole kinase | 4-Methyl-5-(2-hydroxyethyl)-thiazole + ATP → 4-Methyl-5-(2-phosphoethyl)-thiazole + ADP + H+ | cytosol | 2.7.1.50 | g.927.peg.1678 | -
THZPSN: thiazole phosphate synthesis | ATP + L-cysteine + 1-deoxy-D-xylulose 5-phosphate + L-tyrosine → 4-Hydroxy-benzyl alcohol + 4-Methyl-5-(2-phosphoethyl)-thiazole + L-alanine + AMP + CO2 + H2O + H+ + Diphosphate | cytosol | - | 334413.6.peg.259 | -
TMDPK: Thiamin Pyrophosphokinase (Ec 2.7.6.2) | ATP + Thiamin → AMP + H+ + Thiamine diphosphate | cytosol | 2.7.6.2 | g.927.peg.1572 | -